GCF_900114575.1 (pascalaldo/bigg_models_data): Transport of unknown mechanism
Organism: an organism or community that the file does not name
4 reactions.
The model file names no subsystems; reactions are grouped by the subsystem or pathway that their identifiers have in BiGG, VMH, KEGG or MetaCyc, so a group may be only a fragment of its pathway.

Boundary reactions, cytosol, both ways: Biotin.
Boundary reactions, extracellular space, leaves the system: Hydroxylamine.
Boundary reactions, extracellular space, both ways: Thiamin; Trimethylamine.